Glycolysis / Gluconeogenesis in an organism or community that the file does not name
Subsystem of ModelinRefCondition_trp_L_c (bgoli/cbmpy-dev), a genome-scale metabolic model of an organism or community that the file does not name. It holds 22 reactions.
The model file names no subsystems; reactions are grouped by the subsystem or pathway that their identifiers have in BiGG, VMH, KEGG or MetaCyc, so a group may be only a fragment of its pathway.

reaction | equation | compartment | EC | gene rule | PMID
Glucokinase | ATP + D-Glucose -> ADP + H+ + D-Glucose 6-phosphate | cytosol | - | - | -
enolase | D-Glycerate 2-phosphate <-> H2O + Phosphoenolpyruvate | cytosol | 4.2.1.11 | - | -
pyruvate kinase | ADP + H+ + Phosphoenolpyruvate -> ATP + Pyruvate | cytosol | 2.7.1.40 | - | -
pyruvate dehydrogenase | Nicotinamide adenine dinucleotide + Coenzyme A + Pyruvate -> Nicotinamide adenine dinucleotide - reduced + CO2 + Acetyl-CoA | cytosol | 1.2.1, 1.2.1.51, 1.2.4.1 | - | -
phosphoenolpyruvate synthase | ATP + H2O + Pyruvate -> 2 H+ + Phosphate + AMP + Phosphoenolpyruvate | cytosol | 2.7.9.2 | - | -
Pyruvate-ferredoxin oxidoreductase | Coenzyme A + Pyruvate + 2 Oxidized ferredoxin -> H+ + CO2 + Acetyl-CoA + 2 Reduced ferredoxin | cytosol | 1.2.7.1, 1.2.7.11 | - | -
phosphoglycerate mutase | D-Glycerate 2-phosphate <-> 3-Phospho-D-glycerate | cytosol | 5.4.2.1, 5.4.2.11, 5.4.2.12 | - | -
phosphoglycerate kinase | ATP + 3-Phospho-D-glycerate <-> ADP + 3-Phospho-D-glyceroyl phosphate | cytosol | 2.7.2.3 | - | -
glyceraldehyde-3-phosphate dehydrogenase (NAD(P)+) (phosphorylating) | H+ + Nicotinamide adenine dinucleotide phosphate - reduced + 3-Phospho-D-glyceroyl phosphate -> Nicotinamide adenine dinucleotide phosphate + Phosphate + Glyceraldehyde 3-phosphate | cytosol | 1.2.1.13, 1.2.1.59 | - | -
triose-phosphate isomerase | Dihydroxyacetone phosphate <-> Glyceraldehyde 3-phosphate | cytosol | 5.3.1.1 | - | -
fructose-bisphosphate aldolase | D-Fructose 1,6-bisphosphate <-> Glyceraldehyde 3-phosphate + Dihydroxyacetone phosphate | cytosol | 4.1.2.13 | - | -
Diphosphoglyceromutase | 3-Phospho-D-glyceroyl phosphate <-> H+ + 2,3-Disphospho-D-glycerate | cytosol | 5.4.2.4 | - | -
hexokinase (D-glucose_ATP) | ATP + D-Glucose -> ADP + D-Glucose 6-phosphate + H+ | cytosol | 2.7.1.1, 2.7.1.2 | - | -
Glucose-6-phosphate isomerase | D-Glucose 6-phosphate <-> D-Fructose 6-phosphate | cytosol | 5.3.1.9 | - | -
Phosphofructokinase | ATP + D-Fructose 6-phosphate -> ADP + H+ + D-Fructose 1,6-bisphosphate | cytosol | 2.7.1.11 | - | -
fructose-bisphosphatase | H2O + D-Fructose 1,6-bisphosphate -> Phosphate + D-Fructose 6-phosphate | cytosol | 3.1.3.11 | - | -
alcohol dehydrogenase (ethanol, NADP) | Nicotinamide adenine dinucleotide phosphate + Ethanol <-> H+ + Nicotinamide adenine dinucleotide phosphate - reduced + Acetaldehyde | cytosol | 1.1.1.1, 1.1.1.184, 1.1.1.2 | - | -
glycogen phosphorylase | Phosphate + Glycogen -> D-Glucose 1-phosphate | cytosol | - | - | -
glucose-1-phosphate adenylyltransferase | ATP + H+ + D-Glucose 1-phosphate -> Diphosphate + ADPglucose | cytosol | 2.7.7.27 | - | -
glycogen synthase (ADPGlc) | ADPglucose -> ADP + H+ + Glycogen | cytosol | 2.4.1.21 | - | -
1,4-alpha-glucan branching enzyme (glycogen -> bglycogen) | Glycogen -> branching glycogen | cytosol | 2.4.1.18 | - | -
glycogen phosphorylase | Phosphate + branching glycogen -> D-Glucose 1-phosphate | cytosol | 2.4.1.1 | - | -